One subsystem of 860.19 (emmamglass/PATHGENN), a genome-scale metabolic model of Fusobacterium periodonticum: 31 reactions and 34 genes.
The model file names no subsystems; reactions are grouped by the subsystem or pathway that their identifiers have in BiGG, VMH, KEGG or MetaCyc, so a group may be only a fragment of its pathway.
The model names genes by KEGG entries, such as ntr:B0W44_04475. These are probably homologs, not this organism's own genes.

1. Dutp Pyrophosphatase, EC 3.6.1.19, 3.6.1.23
   dUTP + H2O → dUMP + PPi + 2 H+  (cytosol)
   Genes: ntr:B0W44_04475 or gct:GC56T3_0826 or fpd:CTM68_09540 or ful:C4N20_02265

2. 5,10-Methylenetetrahydrofolate:dUMP C-methyltransferase, EC 2.1.1.45
   5-10-Methylenetetrahydrofolate + dUMP → dTMP + Dihydrofolate  (cytosol)
   Genes: fpei:C4N17_06755

3. Thymidylate Kinase, EC 2.7.4.12, 2.7.4.13, 2.7.4.9
   ATP + H+ + dTMP ⇌ dTDP + ADP  (cytosol)
   Genes: fpei:C4N17_05390

4. Atp:Dtdp Phosphotransferase, EC 2.7.4.6
   ATP + dTDP → TTP + ADP  (cytosol)

5. ATP:dUMP phosphotransferase, EC 2.7.4.4, 2.7.4.9
   ATP + H+ + dUMP ⇌ ADP + dUDP  (cytosol)
   Genes: fpei:C4N17_05390

6. 2'-Deoxyuridine 5'-diphosphate:oxidized-thioredoxin, EC 1.17.4.1
   UDP + trdrd ⇌ dUDP + H2O + trdox  (cytosol)
   Genes: fpd:CTM68_04945 or fpei:C4N17_10060 or psor:RSJ16_14285

7. Thioredoxin Reductase (Nadph), EC 1.6.4.5, 1.8.1.9
   trdox + NADPH + H+ ⇌ trdrd + NADP  (cytosol)
   Genes: fpei:C4N17_09300 or tsm:ASU32_13775 or fpei:C4N17_02565

8. 2'-Deoxycytidine diphosphate:oxidized-thioredoxin 2'-oxidoreductase, EC 1.17.4.1
   CDP + trdrd ⇌ dCDP + H2O + trdox  (cytosol)
   Genes: fpd:CTM68_04945 or fpei:C4N17_10060 or psor:RSJ16_14285

9. Cytidylate Kinase, EC 2.7.4.14, 2.7.4.25
   ATP + H+ + dCMP ⇌ ADP + dCDP  (cytosol)
   Genes: fpei:C4N17_11450

10. Atp:Dcdp Phosphotransferase, EC 2.7.4.6
   ATP + dCDP → ADP + dCTP  (cytosol)

11. Dcmp Aminohydrolase, EC 3.5.4.12
   dCMP + H2O + H+ ⇌ NH3 + dUMP  (cytosol)
   Genes: fpei:C4N17_09745

12. Beta-ureidopropionase, EC 3.5.1.6
   3-Ureidopropanoate + H2O + 2 H+ → CO2 + NH3 + beta-Alanine  (cytosol)
   Genes: rbn:RBXJA2T_00395

13. 3-Ureidoisobutyrate amidohydrolase, EC 3.5.1.6
   3-Ureidoisobutyrate + H2O + 2 H+ → L-3-Amino-isobutyrate + CO2 + NH3  (cytosol)
   Genes: rbn:RBXJA2T_00395

14. Ureidoacrylate Amidohydrolase, EC 3.5.1.110
   (2Z)-3-(carbamoylamino)prop-2-enoate + H2O → (2Z)-3-aminoprop-2-enoate + H+ + Carbamate  (cytosol)
   Genes: smk:Sinme_2633

15. (Z)-3-ureidoacrylate-peracid amidohydrolase, EC 3.5.1.-, 3.5.1.110
   (2Z)-3-(carbamoylamino)prop-2-eneperoxoic acid + H2O ⇌ (2Z)-3-aminoprop-2-eneperoxoic acid + Carbamate + H+  (cytosol)
   Genes: smk:Sinme_2633

16. CTP synthase, EC 6.3.4.2
   UTP + H2O + ATP + L-Glutamine → ADP + Phosphate + L-Glutamate + CTP + 2 H+  (cytosol)
   Genes: hhm:BN341_18130

17. Utp:Ammonia Ligase (Adp-Forming), EC 6.3.4.2
   ATP + NH3 + UTP → ADP + Phosphate + CTP + 2 H+  (cytosol)
   Genes: hhm:BN341_18130

18. OPRT, EC 2.4.2.10
   Orotidylic acid + PPi + H+ ⇌ PRPP + Orotate  (cytosol)
   Genes: fhw:RN87_05205

19. UMP diphosphorylase, EC 2.4.2.9
   Uracil + PRPP → PPi + H+ + UMP  (cytosol)
   Genes: fpei:C4N17_07000 or fpei:C4N17_05610

20. Ump Kinase, EC 2.7.4.14, 2.7.4.22, 2.7.4.4
   UMP + ATP + H+ ⇌ ADP + UDP  (cytosol)
   Genes: fpei:C4N17_12000 or fpei:C4N17_11450

21. (S)-Dihydroorotate:Nad+ Oxidoreductase, EC 1.3.1.14, 1.3.3.2
   S-Dihydroorotate + NAD ⇌ Orotate + NADH + H+  (cytosol)
   Genes: oih:OB1493 or fpei:C4N17_05575

22. CARBPSYN-RXN, EC 6.3.5.5
   H2O + 2 ATP + L-Glutamine + H2CO3 → 2 ADP + Phosphate + L-Glutamate + 2 H+ + Carbamoylphosphate  (cytosol)
   Genes: fpei:C4N17_05590 or fpei:C4N17_05595

23. ASPCARBTRANS-RXN, EC 2.1.3.2
   Carbamoylphosphate + L-Aspartate → N-Carbamoyl-L-aspartate + Phosphate + H+  (cytosol)
   Genes: fpei:C4N17_05605

24. Dihydroorotase, EC 3.5.2.3
   H+ + N-Carbamoyl-L-aspartate ⇌ H2O + S-Dihydroorotate  (cytosol)
   Genes: fpei:C4N17_05600

25. 5-Methylcytosine aminohydrolase, EC 3.5.4.1
   5-Methylcytosine + H2O + H+ ⇌ Thymine + NH3  (cytosol)
   Genes: loki:Lokiarch_40350

26. Cytosine aminohydrolase, EC 3.5.4.1
   Cytosine + H2O + H+ → NH3 + Uracil  (cytosol)
   Genes: loki:Lokiarch_40350

27. Uracil,Fmnh2:Oxygen Oxidoreductase (Uracil Hydroxylating, Ring-Opening), EC 1.14.99.46
   O2 + Uracil + FMNH2 → (2Z)-3-(carbamoylamino)prop-2-eneperoxoic acid + FMN  (cytosol)
   Genes: pvr:PverR02_09845

28. deoxyuridine:orthophosphate 2-deoxy-D-ribosyltransferase, EC 2.4.2.1, 2.4.2.23, 2.4.2.3
   Deoxyuridine + Phosphate ⇌ Uracil + deoxyribose-1-phosphate  (cytosol)
   Genes: fpei:C4N17_08260 or apv:Apar_0977

29. 3-Hydroxypropionate:Nadp+ Oxidoreductase, EC 1.1.1.-, 1.1.1.298
   Hydracrylic acid + NADP ⇌ 3-Oxopropanoate + NADPH + H+  (cytosol)
   Genes: amyt:AMYT_0392 or fpei:C4N17_01990

30. Cytidylate Kinase, EC 2.7.4.14, 2.7.4.25
   ATP + CMP + H+ ⇌ ADP + CDP  (cytosol)
   Genes: fpei:C4N17_11450

31. ODCase, EC 4.1.1.23
   H+ + Orotidylic acid → CO2 + UMP  (cytosol)
   Genes: fpd:CTM68_01170

Genes: ntr:B0W44_04475, gct:GC56T3_0826, fpd:CTM68_09540, ful:C4N20_02265, fpei:C4N17_06755, rbn:RBXJA2T_00395, fpei:C4N17_09300, tsm:ASU32_13775, fpei:C4N17_02565, fpd:CTM68_04945, fpei:C4N17_10060, psor:RSJ16_14285, smk:Sinme_2633, hhm:BN341_18130, fpei:C4N17_12000, fpei:C4N17_11450, oih:OB1493, fpei:C4N17_05575, fpei:C4N17_05390, fpei:C4N17_07000, fpei:C4N17_05610, fpei:C4N17_05605, fhw:RN87_05205, pvr:PverR02_09845, fpei:C4N17_05590, fpei:C4N17_05595, loki:Lokiarch_40350, fpei:C4N17_09745, fpei:C4N17_08260, apv:Apar_0977, fpei:C4N17_05600, amyt:AMYT_0392, fpei:C4N17_01990, fpd:CTM68_01170

Subsystem: Pyrimidine metabolism